One subsystem of AGORA2 Enterococcus faecalis X98, a genome-scale metabolic model of Enterococcus faecalis X98, version 2.01: 177 reactions and 204 genes (part 1 of 2).

1. 1,5-Diaminopentane (cadaverine) export
   1,5-Diaminopentane [cytosol] => 1,5-Diaminopentane [extracellular space]

2. 2-Oxobutanoate transport via proton symport, reversible
   2-Oxobutanoate [extracellular space] + proton [extracellular space] <=> 2-Oxobutanoate [cytosol] + proton [cytosol]

3. 4-aminobenzoic acid transport via proton symport
   4-Aminobenzoate [extracellular space] + proton [extracellular space] => 4-Aminobenzoate [cytosol] + proton [cytosol]

4. 5-Fluorouracil transport via Faciliated Diffusion
   5-Fluorouracil [extracellular space] <=> 5-Fluorouracil [cytosol]

5. Acetaldehyde Reversible Transport
   Acetaldehyde [extracellular space] <=> Acetaldehyde [cytosol]

6. N-acetylglucosamine transport via proton symport irreversible
   N-acetyl-D-glucosamine [extracellular space] + proton [extracellular space] => N-acetyl-D-glucosamine [cytosol] + proton [cytosol]

7. N-Acetyl-D-glucosamine transport via PEP:Pyr PTS, EC 2.7.1.69
   N-acetyl-D-glucosamine [extracellular space] + Phosphoenolpyruvate [cytosol] => N-acetyl-D-glucosamine 6-phosphate(2-) [cytosol] + Pyruvate [cytosol]
   Genes: (EFOG_RS0103315 or EFOG_RS0103320 or EFOG_RS16210) and unknown gene and (EFOG_RS0103320 or EFOG_RS0103315 or EFOG_RS16210) and EFOG_RS07585

8. Transport of Pyruvate Reversible via Proton Symport
   proton [extracellular space] + Pyruvate [extracellular space] <=> proton [cytosol] + Pyruvate [cytosol]

9. R acetoin diffusion
   (R)-Acetoin [extracellular space] <=> (R)-Acetoin [cytosol]

10. acetate transporter
   Acetate [extracellular space] <=> Acetate [cytosol]

11. adenine transport in via proton symport
   Adenine [extracellular space] + proton [extracellular space] => Adenine [cytosol] + proton [cytosol]

12. Adenosine Transport Cnt3
   Adenosine [extracellular space] + proton [extracellular space] <=> Adenosine [cytosol] + proton [cytosol]

13. Adenosylcobalamin transport via ABC system
   Adenosylcobalamin [extracellular space] + ATP [cytosol] + Water [cytosol] => Adenosylcobalamin [cytosol] + ADP [cytosol] + proton [cytosol] + hydrogenphosphate [cytosol]
   Genes: 565641.4.1769_55.peg or 565641.4.1770_56.peg

14. L-alanyl-L-aspartate transport via ABC system
   L-alanyl-L-aspartate [extracellular space] + ATP [cytosol] + Water [cytosol] => ADP [cytosol] + L-alanyl-L-aspartate [cytosol] + proton [cytosol] + hydrogenphosphate [cytosol]
   Genes: (EFOG_RS04905 or EFOG_RS08495) or (EFOG_RS08485 or EFOG_RS04915) or (EFOG_RS04900 or EFOG_RS08490) or (EFOG_RS17975 or EFOG_RS05150 or EFOG_RS09715 or EFOG_RS16220 or EFOG_RS07055 or EFOG_RS08470 or EFOG_RS04990 or EFOG_RS04920 or EFOG_RS11080 or EFOG_RS14580 or EFOG_RS0103395 or EFOG_RS18075 or EFOG_RS08015)

15. L-alanyl-L-glutamine transport via ABC system
   L-alanyl-L-glutamine [extracellular space] + ATP [cytosol] + Water [cytosol] => ADP [cytosol] + L-alanyl-L-glutamine [cytosol] + proton [cytosol] + hydrogenphosphate [cytosol]
   Genes: (EFOG_RS08495 or EFOG_RS04905) or (EFOG_RS04915 or EFOG_RS08485) or (EFOG_RS04900 or EFOG_RS08490) or (EFOG_RS14580 or EFOG_RS0103395 or EFOG_RS18075 or EFOG_RS08015 or EFOG_RS05150 or EFOG_RS17975 or EFOG_RS09715 or EFOG_RS16220 or EFOG_RS07055 or EFOG_RS08470 or EFOG_RS04920 or EFOG_RS04990 or EFOG_RS11080)

16. L-alanyl-L-glutamate transport via ABC system
   L-alanyl-L-glutamate [extracellular space] + ATP [cytosol] + Water [cytosol] => ADP [cytosol] + L-alanyl-L-glutamate [cytosol] + proton [cytosol] + hydrogenphosphate [cytosol]
   Genes: (EFOG_RS08495 or EFOG_RS04905) or (EFOG_RS04915 or EFOG_RS08485) or (EFOG_RS08490 or EFOG_RS04900) or (EFOG_RS0103395 or EFOG_RS08015 or EFOG_RS18075 or EFOG_RS14580 or EFOG_RS04920 or EFOG_RS04990 or EFOG_RS11080 or EFOG_RS16220 or EFOG_RS09715 or EFOG_RS05150 or EFOG_RS17975 or EFOG_RS08470 or EFOG_RS07055)

17. L-alanylglycine transport via ABC system
   L-alanylglycine [extracellular space] + ATP [cytosol] + Water [cytosol] => ADP [cytosol] + L-alanylglycine [cytosol] + proton [cytosol] + hydrogenphosphate [cytosol]
   Genes: (EFOG_RS04905 or EFOG_RS08495) or (EFOG_RS04915 or EFOG_RS08485) or (EFOG_RS04900 or EFOG_RS08490) or (EFOG_RS08470 or EFOG_RS07055 or EFOG_RS16220 or EFOG_RS05150 or EFOG_RS09715 or EFOG_RS17975 or EFOG_RS11080 or EFOG_RS04920 or EFOG_RS04990 or EFOG_RS14580 or EFOG_RS08015 or EFOG_RS18075 or EFOG_RS0103395)

18. L-alanyl-L-histidine transport via ABC system
   L-alanyl-L-histidine [extracellular space] + ATP [cytosol] + Water [cytosol] => ADP [cytosol] + L-alanyl-L-histidine [cytosol] + proton [cytosol] + hydrogenphosphate [cytosol]
   Genes: (EFOG_RS08495 or EFOG_RS04905) or (EFOG_RS08485 or EFOG_RS04915) or (EFOG_RS04900 or EFOG_RS08490) or (EFOG_RS0103395 or EFOG_RS08015 or EFOG_RS18075 or EFOG_RS14580 or EFOG_RS04990 or EFOG_RS04920 or EFOG_RS11080 or EFOG_RS16220 or EFOG_RS09715 or EFOG_RS05150 or EFOG_RS17975 or EFOG_RS08470 or EFOG_RS07055)

19. L-alanyl-L-leucine transport via ABC system
   L-alanyl-L-leucine [extracellular space] + ATP [cytosol] + Water [cytosol] => ADP [cytosol] + L-alanyl-L-leucine [cytosol] + proton [cytosol] + hydrogenphosphate [cytosol]
   Genes: (EFOG_RS08495 or EFOG_RS04905) or (EFOG_RS04915 or EFOG_RS08485) or (EFOG_RS04900 or EFOG_RS08490) or (EFOG_RS08015 or EFOG_RS18075 or EFOG_RS0103395 or EFOG_RS14580 or EFOG_RS11080 or EFOG_RS04920 or EFOG_RS04990 or EFOG_RS08470 or EFOG_RS07055 or EFOG_RS16220 or EFOG_RS17975 or EFOG_RS05150 or EFOG_RS09715)

20. Transport of Alanine via Pat4
   L-alanine [extracellular space] <=> L-alanine [cytosol]
   Genes: 565641.4.2225.peg

21. L-alanyl-L-threonine transport via ABC system
   L-alanyl-L-threonine [extracellular space] + ATP [cytosol] + Water [cytosol] => ADP [cytosol] + L-alanyl-L-threonine [cytosol] + proton [cytosol] + hydrogenphosphate [cytosol]
   Genes: (EFOG_RS08495 or EFOG_RS04905) or (EFOG_RS04915 or EFOG_RS08485) or (EFOG_RS04900 or EFOG_RS08490) or (EFOG_RS14580 or EFOG_RS0103395 or EFOG_RS18075 or EFOG_RS08015 or EFOG_RS05150 or EFOG_RS09715 or EFOG_RS17975 or EFOG_RS16220 or EFOG_RS07055 or EFOG_RS08470 or EFOG_RS04990 or EFOG_RS04920 or EFOG_RS11080)

22. Allatoin transport in via proton symport
   Allantoin [extracellular space] + proton [extracellular space] <=> Allantoin [cytosol] + proton [cytosol]
   Genes: EFOG_RS04195 or (WP_002381134.1 or EFOG_RS05295)

23. arbutin transport via PEP:Pyr PTS
   Arbutin [extracellular space] + Phosphoenolpyruvate [cytosol] => Arbutin 6-phosphate [cytosol] + Pyruvate [cytosol]
   Genes: EFOG_RS07585 and (EFOG_RS15730 or EFOG_RS15750 or EFOG_RS11880 or EFOG_RS05835) and (EFOG_RS15730 or EFOG_RS15750 or EFOG_RS11880 or EFOG_RS05835) and unknown gene and (EFOG_RS05835 or EFOG_RS15750 or EFOG_RS11880 or EFOG_RS15730)

24. L-arabinose transport via ABC system, EC 3.6.3.17
   L-arabinose [extracellular space] + ATP [cytosol] + Water [cytosol] => ADP [cytosol] + L-arabinose [cytosol] + proton [cytosol] + hydrogenphosphate [cytosol]
   Genes: (EFOG_RS12850 and EFOG_RS12855 and EFOG_RS12845) or EFOG_RS08625

25. L-arginine transport via ABC system, EC 3.6.3.21
   L-arginine [extracellular space] + ATP [cytosol] + Water [cytosol] => ADP [cytosol] + L-arginine [cytosol] + proton [cytosol] + hydrogenphosphate [cytosol]
   Genes: 565641.4.655_30.peg

26. Y+Lat2 Utilized Transport
   L-arginine [extracellular space] + Ornithine [cytosol] <=> L-arginine [cytosol] + Ornithine [extracellular space]
   Genes: 565641.4.1171.peg

27. L arginine transport in via proton symport
   L-arginine [extracellular space] + proton [extracellular space] => L-arginine [cytosol] + proton [cytosol]

28. arsenobetaine transport in via ABC system
   Arsenobetaine [extracellular space] + ATP [cytosol] + Water [cytosol] => ADP [cytosol] + Arsenobetaine [cytosol] + proton [cytosol] + hydrogenphosphate [cytosol]
   Genes: EFOG_RS11690 and EFOG_RS11695 and EFOG_RS11690

29. L-asparagine reversible transport via proton symport
   L-asparagine [extracellular space] + proton [extracellular space] <=> L-asparagine [cytosol] + proton [cytosol]

30. L-aspartate reversible transport via proton symport
   L-aspartate [extracellular space] + proton [extracellular space] <=> L-aspartate [cytosol] + proton [cytosol]

31. Calcium transport via proton antiport, irreversible
   calcium(2+) [extracellular space] + proton [cytosol] => calcium(2+) [cytosol] + proton [extracellular space]

32. Cob(1)alamin transport via ABC system, EC 3.6.3.33
   ATP [cytosol] + Cob(I)alamin [extracellular space] + Water [cytosol] => ADP [cytosol] + Cob(I)alamin [cytosol] + proton [cytosol] + hydrogenphosphate [cytosol]
   Genes: EFOG_RS15545 and unknown gene and EFOG_RS15550 and EFOG_RS15555

33. Cob(II)alamin transport via ABC system
   ATP [cytosol] + Cob(II)alamin [extracellular space] + Water [cytosol] => ADP [cytosol] + Cob(II)alamin [cytosol] + proton [cytosol] + hydrogenphosphate [cytosol]
   Genes: EFOG_RS15545 and EFOG_RS15555 and EFOG_RS15550

34. cadmium transport out via ABC system, EC 3.6.3.3, 3.6.3.46
   ATP [cytosol] + Cadmium [cytosol] + Water [cytosol] => ADP [cytosol] + Cadmium [extracellular space] + proton [cytosol] + hydrogenphosphate [cytosol]
   Genes: EFOG_RS08320 or EFOG_RS16425 or EFOG_RS11760 or EFOG_RS07800

35. cellobiose transport via PEPPyr PTS
   cellobiose [extracellular space] + Phosphoenolpyruvate [cytosol] => 6-Phospho-beta-D-glucosyl-(1,4)-D-glucose [cytosol] + Pyruvate [cytosol]
   Genes: ((EFOG_RS09015 or EFOG_RS17515 or EFOG_RS05945 or EFOG_RS08145 or EFOG_RS06670 or EFOG_RS09045 or EFOG_RS16115) and EFOG_RS09040) or (EFOG_RS09035 or EFOG_RS14685 or EFOG_RS17520 or EFOG_RS09010)

36. L-cysteinylglycine transport via ABC system
   ATP [cytosol] + L-cysteinylglycine [extracellular space] + Water [cytosol] => ADP [cytosol] + L-cysteinylglycine [cytosol] + proton [cytosol] + hydrogenphosphate [cytosol]
   Genes: (EFOG_RS04905 or EFOG_RS08495) or (EFOG_RS08485 or EFOG_RS04915) or (EFOG_RS04900 or EFOG_RS08490) or (EFOG_RS09715 or EFOG_RS05150 or EFOG_RS17975 or EFOG_RS16220 or EFOG_RS07055 or EFOG_RS08470 or EFOG_RS04990 or EFOG_RS04920 or EFOG_RS11080 or EFOG_RS14580 or EFOG_RS0103395 or EFOG_RS18075 or EFOG_RS08015)

37. choline transport via ABC system
   ATP [cytosol] + Choline [extracellular space] + Water [cytosol] => ADP [cytosol] + Choline [cytosol] + proton [cytosol] + hydrogenphosphate [cytosol]
   Genes: EFOG_RS08270 and EFOG_RS08285 and EFOG_RS08275 and EFOG_RS08280

38. Choline ABC transport
   ATP [cytosol] + Choline sulfate [extracellular space] + Water [cytosol] => ADP [cytosol] + Choline sulfate [cytosol] + proton [cytosol] + hydrogenphosphate [cytosol]
   Genes: EFOG_RS08270 and EFOG_RS08275 and EFOG_RS08285 and EFOG_RS08280

39. citrate transport in via proton symport
   Citrate [extracellular space] + proton [extracellular space] => Citrate [cytosol] + proton [cytosol]

40. CO2 Transporter via Diffusion
   Carbon dioxide [extracellular space] <=> Carbon dioxide [cytosol]

41. cobalt transport in/out via permease (no H+)
   Co2+ [cytosol] <=> Co2+ [extracellular space]
   Genes: EFOG_RS08885

42. L-carnitine transport via ABC system
   ATP [cytosol] + L-Carnitine [extracellular space] + Water [cytosol] => ADP [cytosol] + L-Carnitine [cytosol] + proton [cytosol] + hydrogenphosphate [cytosol]
   Genes: EFOG_RS08280 and EFOG_RS08285 and EFOG_RS08270 and EFOG_RS08275

43. cytosine transport in via proton symport
   cytosine [extracellular space] + proton [extracellular space] => cytosine [cytosol] + proton [cytosol]
   Genes: (unknown gene and WP_002381028.1) or EFOG_RS04195

44. Crotono-betaine ABC transport
   ATP [cytosol] + crotonobetaine [extracellular space] + Water [cytosol] => ADP [cytosol] + crotonobetaine [cytosol] + proton [cytosol] + hydrogenphosphate [cytosol]
   Genes: EFOG_RS11695 and EFOG_RS11690 and EFOG_RS11690

45. L-cysteine reversible transport via proton symport
   L-cysteine [extracellular space] + proton [extracellular space] <=> L-cysteine [cytosol] + proton [cytosol]

46. Gemcitabine (2,2-difluorodeoxycytidine) Purine nucleoside ABC transporter
   ATP [cytosol] + Gemcitabine [extracellular space] + Water [cytosol] => ADP [cytosol] + Gemcitabine [cytosol] + proton [cytosol] + hydrogenphosphate [cytosol]
   Genes: 565641.4.1203_22.peg or 565641.4.1204_22.peg or 565641.4.1205_23.peg or 565641.4.1206_24.peg or 565641.4.1207_25.peg

47. 2,2-Difluorodeoxyuridine export
   2,2-Difluorodeoxyuridine [cytosol] => 2,2-Difluorodeoxyuridine [extracellular space]
   Genes: 565641.4.1203_22.peg or 565641.4.1204_22.peg or 565641.4.1205_23.peg or 565641.4.1206_24.peg or 565641.4.1207_25.peg

48. L-Dopa/Dopamine antiport
   L-dopa [extracellular space] + Dopamine [cytosol] <=> L-dopa [cytosol] + Dopamine [extracellular space]
   Genes: 565641.4.406.peg

49. L-Dopa/Dopamine antiport via Na+ and proton
   L-dopa [extracellular space] + Dopamine [cytosol] + proton [cytosol] + Sodium [extracellular space] <=> L-dopa [cytosol] + Dopamine [extracellular space] + proton [extracellular space] + Sodium [cytosol]
   Genes: 565641.4.407.peg

50. Deoxyribose transport via ABC system
   ATP [cytosol] + 2-deoxy-D-ribose [extracellular space] + Water [cytosol] => ADP [cytosol] + 2-deoxy-D-ribose [cytosol] + proton [cytosol] + hydrogenphosphate [cytosol]
   Genes: unknown genes and EFOG_RS05480 and unknown gene

51. Ethanolamine transport in via proton symport
   Ethanolamine [extracellular space] + proton [extracellular space] => Ethanolamine [cytosol] + proton [cytosol]
   Genes: EFOG_RS15645

52. ethanol reversible transport via proton symport
   Ethanol [extracellular space] + proton [extracellular space] <=> Ethanol [cytosol] + proton [cytosol]

53. 5-fluorocytosine transport via Faciliated Diffusion
   5-Fluorocytosine [extracellular space] <=> 5-Fluorocytosine [cytosol]

54. iron (II) transport via ABC system
   ATP [cytosol] + Fe2+ [extracellular space] + Water [cytosol] => ADP [cytosol] + Fe2+ [cytosol] + proton [cytosol] + hydrogenphosphate [cytosol]
   Genes: WP_002355363.1 or EFOG_RS06545

55. iron (III) transport via ABC system, EC 3.6.3.30
   ATP [cytosol] + Fe3+ [extracellular space] + Water [cytosol] => ADP [cytosol] + Fe3+ [cytosol] + proton [cytosol] + hydrogenphosphate [cytosol]

56. Ferrichrome transport via ABC module
   ATP [cytosol] + Ferrichrome [extracellular space] + Water [cytosol] => ADP [cytosol] + Ferrichrome [cytosol] + proton [cytosol] + hydrogenphosphate [cytosol]
   Genes: (EFOG_RS04985 and (EFOG_RS04975 or EFOG_RS04970) and EFOG_RS04980) or (EFOG_RS10160 and unknown genes

57. Folate Transport by ABCa11
   ATP [cytosol] + Folate [cytosol] + Water [cytosol] => ADP [cytosol] + Folate [extracellular space] + proton [cytosol] + hydrogenphosphate [cytosol]
   Genes: 565641.4.700_25.peg

58. Folate secretion
   Folate [cytosol] => Folate [extracellular space]

59. formate transport in via proton symport
   Formate [extracellular space] + proton [extracellular space] <=> Formate [cytosol] + proton [cytosol]
   Genes: EFOG_RS05045 or EFOG_RS16500

60. D-fructose transport via PEP:Pyr PTS
   D-Fructose [extracellular space] + Phosphoenolpyruvate [cytosol] => D-Fructose 1-phosphate [cytosol] + Pyruvate [cytosol]
   Genes: (EFOG_RS07615 or EFOG_RS16180 or EFOG_RS16190) and EFOG_RS07585 and (EFOG_RS16180 or EFOG_RS16190 or EFOG_RS07615) and unknown gene and (EFOG_RS16185 or EFOG_RS07615 or EFOG_RS16180 or EFOG_RS16190)

61. Transport of D-Fructose via Uniport
   D-Fructose [extracellular space] <=> D-Fructose [cytosol]

62. Galactitol transport via PEP:Pyr PTS
   galactitol [extracellular space] + Phosphoenolpyruvate [cytosol] => Galactitol 1-phosphate [cytosol] + Pyruvate [cytosol]
   Genes: EFOG_RS06980 and EFOG_RS06975 and EFOG_RS07585 and unknown gene and EFOG_RS06985

63. D-galactose transport via ABC system, EC 3.6.3.17
   ATP [cytosol] + D-Galactose [extracellular space] + Water [cytosol] => ADP [cytosol] + D-Galactose [cytosol] + proton [cytosol] + hydrogenphosphate [cytosol]

64. Galactose Transport (Uniport)
   D-Galactose [extracellular space] <=> D-Galactose [cytosol]

65. D-glucosamine transport via PEP:Pyr PTS
   D-Glucosamine [extracellular space] + Phosphoenolpyruvate [cytosol] => D-Glucosamine 6-phosphate [cytosol] + Pyruvate [cytosol]
   Genes: EFOG_RS07585 and unknown gene

66. gbbtn[c] ABC transport
   ATP [cytosol] + gamma-butyrobetaine [extracellular space] + Water [cytosol] => ADP [cytosol] + gamma-butyrobetaine [cytosol] + proton [cytosol] + hydrogenphosphate [cytosol]
   Genes: EFOG_RS11690 and EFOG_RS11695 and EFOG_RS11690

67. D-gluconate transport via proton symport, reversible
   D-gluconate [extracellular space] + proton [extracellular space] <=> D-gluconate [cytosol] + proton [cytosol]

68. D-glucose transport via ABC system, EC 3.6.3.17
   ATP [cytosol] + D-glucose [extracellular space] + Water [cytosol] => ADP [cytosol] + D-glucose [cytosol] + proton [cytosol] + hydrogenphosphate [cytosol]
   Genes: (EFOG_RS12850 and EFOG_RS12845 and EFOG_RS12855) or EFOG_RS08625

69. D-glucose transport via PEP:Pyr PTS
   D-glucose [extracellular space] + Phosphoenolpyruvate [cytosol] => D-Glucose 6-phosphate [cytosol] + Pyruvate [cytosol]
   Genes: (unknown gene and EFOG_RS12420 and unknown genes and EFOG_RS07585 and EFOG_RS12420 and unknown genes or ((EFOG_RS09565 or EFOG_RS08720) and (EFOG_RS09565 or EFOG_RS08720))

70. L-glutamine reversible transport via proton symport
   L-glutamine [extracellular space] + proton [extracellular space] <=> L-glutamine [cytosol] + proton [cytosol]

71. L-glutamate transport via proton symport, reversible
   L-glutamate [extracellular space] + proton [extracellular space] <=> L-glutamate [cytosol] + proton [cytosol]
   Genes: EFOG_RS06130

72. Glycyl-L-asparagine transport via ABC system
   ATP [cytosol] + Glycyl-L-asparagine [extracellular space] + Water [cytosol] => ADP [cytosol] + Glycyl-L-asparagine [cytosol] + proton [cytosol] + hydrogenphosphate [cytosol]
   Genes: (EFOG_RS04905 or EFOG_RS08495) or (EFOG_RS04915 or EFOG_RS08485) or (EFOG_RS04900 or EFOG_RS08490) or (EFOG_RS16220 or EFOG_RS05150 or EFOG_RS09715 or EFOG_RS17975 or EFOG_RS08470 or EFOG_RS07055 or EFOG_RS04990 or EFOG_RS04920 or EFOG_RS11080 or EFOG_RS14580 or EFOG_RS0103395 or EFOG_RS08015 or EFOG_RS18075)

73. Glycyl-L-aspartate transport via ABC system
   ATP [cytosol] + Glycyl-L-aspartate [extracellular space] + Water [cytosol] => ADP [cytosol] + Glycyl-L-aspartate [cytosol] + proton [cytosol] + hydrogenphosphate [cytosol]
   Genes: (EFOG_RS04905 or EFOG_RS08495) or (EFOG_RS04915 or EFOG_RS08485) or (EFOG_RS04900 or EFOG_RS08490) or (EFOG_RS14580 or EFOG_RS08015 or EFOG_RS18075 or EFOG_RS0103395 or EFOG_RS08470 or EFOG_RS07055 or EFOG_RS16220 or EFOG_RS09715 or EFOG_RS05150 or EFOG_RS17975 or EFOG_RS11080 or EFOG_RS04990 or EFOG_RS04920)

74. Glycine betaine transport via ABC system
   ATP [cytosol] + glycine betaine [extracellular space] + Water [cytosol] => ADP [cytosol] + glycine betaine [cytosol] + proton [cytosol] + hydrogenphosphate [cytosol]
   Genes: (EFOG_RS11690 and EFOG_RS11690 and EFOG_RS11695) or EFOG_RS07405 or EFOG_RS07410 or EFOG_RS11695

75. Gly-Cys ABC transporter
   ATP [cytosol] + Gly-Cys [extracellular space] + Water [cytosol] => ADP [cytosol] + Gly-Cys [cytosol] + proton [cytosol] + hydrogenphosphate [cytosol]
   Genes: (EFOG_RS04905 or EFOG_RS08495) or (EFOG_RS08485 or EFOG_RS04915) or (EFOG_RS04900 or EFOG_RS08490) or (EFOG_RS14580 or EFOG_RS0103395 or EFOG_RS18075 or EFOG_RS08015 or EFOG_RS09715 or EFOG_RS05150 or EFOG_RS17975 or EFOG_RS16220 or EFOG_RS07055 or EFOG_RS08470 or EFOG_RS04920 or EFOG_RS04990 or EFOG_RS11080)

76. Glycerol Transport via Channel
   Glycerol [cytosol] <=> Glycerol [extracellular space]
   Genes: EFOG_RS14235

77. Glycyl-L-glutamine transport via ABC system
   ATP [cytosol] + Glycyl-L-glutamine [extracellular space] + Water [cytosol] => ADP [cytosol] + Glycyl-L-glutamine [cytosol] + proton [cytosol] + hydrogenphosphate [cytosol]
   Genes: (EFOG_RS08495 or EFOG_RS04905) or (EFOG_RS04915 or EFOG_RS08485) or (EFOG_RS08490 or EFOG_RS04900) or (EFOG_RS14580 or EFOG_RS18075 or EFOG_RS08015 or EFOG_RS0103395 or EFOG_RS07055 or EFOG_RS08470 or EFOG_RS05150 or EFOG_RS17975 or EFOG_RS09715 or EFOG_RS16220 or EFOG_RS11080 or EFOG_RS04990 or EFOG_RS04920)

78. Glycyl-L-glutamate transport via ABC system
   ATP [cytosol] + Glycyl-L-glutamate [extracellular space] + Water [cytosol] => ADP [cytosol] + Glycyl-L-glutamate [cytosol] + proton [cytosol] + hydrogenphosphate [cytosol]
   Genes: (EFOG_RS08495 or EFOG_RS04905) or (EFOG_RS08485 or EFOG_RS04915) or (EFOG_RS04900 or EFOG_RS08490) or (EFOG_RS08470 or EFOG_RS07055 or EFOG_RS16220 or EFOG_RS05150 or EFOG_RS09715 or EFOG_RS17975 or EFOG_RS11080 or EFOG_RS04920 or EFOG_RS04990 or EFOG_RS14580 or EFOG_RS08015 or EFOG_RS18075 or EFOG_RS0103395)

79. Transport of Glycylleucine by the Apical Pept1 Amino Acid Transporters
   Glycylleucine [extracellular space] + proton [extracellular space] => Glycylleucine [cytosol] + proton [cytosol]
   Genes: (EFOG_RS08495 or EFOG_RS04905) or (EFOG_RS08485 or EFOG_RS04915) or (EFOG_RS08490 or EFOG_RS04900) or (EFOG_RS14580 or EFOG_RS18075 or EFOG_RS08015 or EFOG_RS0103395 or EFOG_RS07055 or EFOG_RS08470 or EFOG_RS17975 or EFOG_RS05150 or EFOG_RS09715 or EFOG_RS16220 or EFOG_RS11080 or EFOG_RS04990 or EFOG_RS04920)

80. Glycyl-L-methionine transport via ABC system
   ATP [cytosol] + Glycyl-L-methionine [extracellular space] + Water [cytosol] => ADP [cytosol] + Glycyl-L-methionine [cytosol] + proton [cytosol] + hydrogenphosphate [cytosol]
   Genes: (EFOG_RS04905 or EFOG_RS08495) or (EFOG_RS08485 or EFOG_RS04915) or (EFOG_RS08490 or EFOG_RS04900) or (EFOG_RS14580 or EFOG_RS08015 or EFOG_RS18075 or EFOG_RS0103395 or EFOG_RS08470 or EFOG_RS07055 or EFOG_RS16220 or EFOG_RS05150 or EFOG_RS17975 or EFOG_RS09715 or EFOG_RS11080 or EFOG_RS04990 or EFOG_RS04920)

81. Glycyl-L-phenylalanine transport via ABC system
   ATP [cytosol] + Glycylphenylalanine [extracellular space] + Water [cytosol] => ADP [cytosol] + Glycylphenylalanine [cytosol] + proton [cytosol] + hydrogenphosphate [cytosol]
   Genes: (EFOG_RS04905 or EFOG_RS08495) or (EFOG_RS08485 or EFOG_RS04915) or (EFOG_RS08490 or EFOG_RS04900) or (EFOG_RS16220 or EFOG_RS05150 or EFOG_RS09715 or EFOG_RS17975 or EFOG_RS08470 or EFOG_RS07055 or EFOG_RS04920 or EFOG_RS04990 or EFOG_RS11080 or EFOG_RS14580 or EFOG_RS0103395 or EFOG_RS08015 or EFOG_RS18075)

Subsystem: Transport, extracellular